Vitamin B6 metabolism in Staphylococcus epidermidis NIHLM021
Subsystem of AGORA2 Staphylococcus epidermidis NIHLM021, a genome-scale metabolic model of Staphylococcus epidermidis NIHLM021, version 2.01. It holds 7 reactions and 9 genes.

reaction | equation | compartment | EC | gene rule | PMID
2-(Acetamidomethylene)succinate amidohydrolase (deaminating,decarboxylating) | 2-(Acetamidomethylene)succinate + 2 H2O + H+ => Acetate + CO2 + Ammonium + Succinic semialdehyde | cytosol | - | EQW00_RS07275 | -
4-Hydroxy-L-threonine synthase | H2O + O-Phospho-4-hydroxy-L-threonine => 4-Hydroxy-L-threonine + phosphate | cytosol | 4.2.3.1 | WP_001829478.1 or HMPREF9982_RS07790 | -
Erythronate 4-phosphate (4per) dehydrogenase | 4-Phospho-D-erythronate + NAD+ <=> H+ + NADH + 2-Oxo-3-hydroxy-4-phosphobutanoate | cytosol | 1.1.1.290 | 979212.3.1671_4.peg | -
Pyridoxine biosynthesis glutamine amidotransferase | Glyceraldehyde 3-phosphate + L-glutamine + D-ribulose 5-phosphate(2-) => L-glutamate + 3 H2O + H+ + phosphate + Pyridoxal 5-phosphate | cytosol | 2.4.2.- | HMPREF9982_RS00085 or HMPREF9982_RS00090 | -
Pyridoxamine Kinase | ATP + Pyridoxamine => ADP + H+ + Pyridoxamine 5-phosphate | cytosol | 2.7.1.35 | HMPREF9982_RS07795 or WP_001829500.1 | -
Pyridoxal Kinase | ATP + Pyridoxal => ADP + H+ + Pyridoxal 5-phosphate | cytosol | 2.7.1.35 | 979212.3.724_12.peg | -
Pyridoxine Kinase | ATP + Pyridoxine => ADP + H+ + Pyridoxine 5-phosphate | cytosol | 2.7.1.35 | HMPREF9982_RS07795 or WP_001829500.1 | -